all_models_refined (auz107/DS_Lab): Drug metabolism - other enzymes
Organism: Zea mays
11 reactions and 26 genes.
The model file names no subsystems; reactions are grouped by the subsystem or pathway that their identifiers have in BiGG, VMH, KEGG or MetaCyc, so a group may be only a fragment of its pathway.

- H2O + 5'-Deoxy-5-fluorocytidine => NH3 + 5'-Deoxy-5-fluorouridine in the cytosol. 5'-deoxy-5-fluorocytidine aminohydrolase, encoded by LOC100285960 or (LOC103641779) or (LOC100274706 and LOC103633484 and LOC103627634 and GRMZM2G138041 and GRMZM2G055807) or LOC100382802 or LOC100285891 or LOC103630162 or GRMZM2G467886 or GRMZM2G057394 or LOC100502292 or LOC100281463 or AC194970.5_FG009.
- H2O + 5,6-Dihydro-5-fluorouracil => alpha-Fluoro-beta-ureidopropionic acid in the cytosol. 5,6-dihydro-5-fluorouracil amidohydrolase, encoded by LOC100283069.
- H2O + alpha-Fluoro-beta-ureidopropionic acid => CO2 + NH3 + alpha-Fluoro-beta-alanine in the cytosol. alpha-fluoro-beta-ureidopropionic acid amidohydrolase, encoded by LOC100286090.
- 5-Phospho-alpha-D-ribose 1-diphosphate + 5-FU => Diphosphate + 5-Fluorouridine monophosphate in the cytosol. 5-fluorouridine monophosphate:diphosphate phospho-alpha-D-ribosyl-transferase, encoded by LOC100283449.
- ATP + 5-Fluorodeoxyuridine => ADP + 2 H+ + 5-Fluorodeoxyuridine monophosphate in the cytosol. ATP:5-fluorodeoxyuridine 5'-phosphotransferase, encoded by LOC732747.
- 5-Phospho-alpha-D-ribose 1-diphosphate + 6-Mercaptopurine => Diphosphate + 6-Thioinosine-5'-monophosphate in the cytosol. 6-thioinosine 5'-monophosphate:diphosphate", 'phospho-D-ribosyltransferase, encoded by LOC100274341.
- H2O + NAD+ + 6-Thioinosine-5'-monophosphate => H+ + NADH + 6-Thioxanthine 5'-monophosphate in the cytosol. 6-thioinosine 5'-monophosphate:NAD+ oxidoreductase, encoded by LOC103635598.
- ATP + H2O + L-Glutamine + 6-Thioxanthine 5'-monophosphate => Diphosphate + AMP + L-Glutamate + 6-Thioguanosine monophosphate in the cytosol. 6-thioxanthine 5'-monophosphate:L-glutamine amido-ligase", '(AMP-forming), encoded by LOC100280714 or LOC100274137.
- 5-Phospho-alpha-D-ribose 1-diphosphate + 6-Methylmercaptopurine => Diphosphate + 6-Methylthiopurine 5'-monophosphate ribonucleotide in the cytosol. 6-methylthiopurine 5'-monophosphate ribonucleotide:diphosphate", 'phospho-D-ribosyltransferase, no gene assigned.
- H2O + 6-Mercaptopurine ribonucleoside triphosphate => 2 H+ + Diphosphate + 6-Thioinosine-5'-monophosphate in the cytosol. inosine triphosphate pyrophosphatase, encoded by GRMZM2G169927 and GRMZM2G042572 and LOC100284501.
- 5-Phospho-alpha-D-ribose 1-diphosphate + Thioguanine => Diphosphate + 6-Thioguanosine monophosphate in the cytosol. 6-thioguanosine monophosphate:diphosphate phospho-D-ribosyltransferase, encoded by LOC100280714.

Genes: LOC100285960, LOC103641779, LOC100274706, LOC103633484, LOC103627634, GRMZM2G138041, GRMZM2G055807, LOC100382802, LOC100285891, LOC103630162, GRMZM2G467886, GRMZM2G057394, LOC100502292, LOC100281463, AC194970.5_FG009, LOC100283069, LOC100286090, LOC100283449, LOC732747, LOC100274341, LOC103635598, GRMZM2G169927, GRMZM2G042572, LOC100284501, LOC100280714, LOC100274137